Vitamin B6 metabolism in an organism or community that the file does not name
Subsystem of AalgeraePRA339 (maureencarey/paradigm), a genome-scale metabolic model of an organism or community that the file does not name. It holds 3 reactions and 1 gene.
The model file names no subsystems; reactions are grouped by the subsystem or pathway that their identifiers have in BiGG, VMH, KEGG or MetaCyc, so a group may be only a fragment of its pathway.

1. Pyridoxamine:oxygen oxidoreductase (deaminating) (PYDXO_1), EC 1.4.3.5
   H2O + O2 + Pyridoxamine → Hydrogen peroxide + Ammonium + Pyridoxal  (cytosol)
   Genes: H312_02065-t26_1-p1

2. Pyridoxine oxidase (PYDXNO), EC 1.1.3.12, 1.4.3.5
   O2 + Pyridoxine → Hydrogen peroxide + Pyridoxal  (cytosol)
   Genes: H312_02065-t26_1-p1

3. Pyridoxamine-pyruvic transaminase (PDYXPT_c)
   Pyridoxamine + Pyruvate → L-Alanine + Pyridoxal  (cytosol)